methylgallate degradation in an organism or community that the file does not name
Subsystem of PJ (cumbof/muODE), a genome-scale metabolic model of an organism or community that the file does not name. It holds 4 reactions and 3 genes.

- H+ + Oxaloacetate => CO2 + Pyruvate in the cytosol. oxaloacetate carboxy-lyase (pyruvate-forming) (EC 1.1.1.40), encoded by CP102285_1_1514 or CP102285_1_1879 or CP102285_1_3467.
- (2R)-2-hydroxy-4-oxopentanedioate <=> Pyruvate + Glyoxalate in the cytosol. D-4-Hydroxy-2-oxoglutarate glyoxylate-lyase (EC 4.1.1.112), encoded by CP102285_1_1879 or CP102285_1_3467.
- H+ + enol-Oxaloacetate => CO2 + Pyruvate in the cytosol. 2-Hydroxyethylenedicarboxylate carboxy-lyase (pyruvate-forming) (EC 4.1.1.112), encoded by CP102285_1_1879 or CP102285_1_3467.
- H+ + Methyloxaloacetate => CO2 + 2-Oxobutyrate in the cytosol. methyloxaloacetate carboxy-lyase (2-oxobutanoate-forming) (EC 4.1.1.112), encoded by CP102285_1_1879 or CP102285_1_3467.